One subsystem of AGORA2 Escherichia coli KTE233, a genome-scale metabolic model of Escherichia coli KTE233, version 2.01: 14 reactions and 21 genes.

reaction | equation | compartment | EC | gene rule | PMID
5aizc decarboxylase | 5-amino-1-(5-phospho-D-ribosyl)imidazole-4-carboxylate + H+ => 5-amino-1-(5-phospho-D-ribosyl)imidazole + CO2 | cytosol | 4.1.1.21 | (A191_RS07870 and A191_RS07875) or A191_RS07875 or A191_RS07870 | -
5-Hydroxyisourate amidohydrolase | 5-Hydroxyisourate + H2O <=> 5-Hydroxy-2-oxo-4-ureido-2,5-dihydro-1H-imidazole-5-carboxylate + H+ | cytosol | - | WP_000126556.1 or A191_RS05410 | -
Adenosine Deaminase | Adenosine + H2O + H+ => Inosine + Ammonium | cytosol | 3.5.4.4 | WP_000567490.1 or A191_RS02665 | -
Purine-Nucleoside Phosphorylase (Inosine) | Inosine + phosphate <=> Hypoxanthine + alpha-D-Ribose 1-phosphate | cytosol | 2.4.2.1, 2.4.2.15 | A191_RS10620 or A191_RS20825 or (WP_000224877.1 or WP_001547581.1) | -
Purine-Nucleoside Phosphorylase (Deoxyinosine) | Deoxyinosine + phosphate <=> 2-Deoxy-D-ribose 1-phosphate + Hypoxanthine | cytosol | 2.4.2.1, 2.4.2.4 | A191_RS10620 or A191_RS20825 or (WP_001547581.1 or WP_000224877.1) | -
Purine-Nucleoside Phosphorylase (Deoxyadenosine) | 2-deoxyadenosine + phosphate <=> 2-Deoxy-D-ribose 1-phosphate + Adenine | cytosol | 2.4.2.1 | A191_RS10620 or A191_RS20825 or (WP_000224877.1 or WP_001547581.1) | -
Purine-Nucleoside Phosphorylase (Deoxyguanosine) | Deoxyguanosine + phosphate <=> 2-Deoxy-D-ribose 1-phosphate + Guanine | cytosol | 2.4.2.1, 2.4.2.4 | A191_RS10620 or A191_RS20825 or (WP_001547581.1 or WP_000224877.1) | -
Guanine Deaminase | Guanine + H2O + H+ => Ammonium + Xanthine | cytosol | 3.5.4.3 | (WP_001299798.1 or A191_RS18390) or (A191_RS02665 or WP_000567490.1) | -
Xanthine phosphoribosyltransferase, reversible | Diphosphate + Xanthosine 5-phosphate <=> 5-Phospho-alpha-D-ribose 1-diphosphate + Xanthine | cytosol | 2.4.2.22, 2.4.2.8 | A191_RS09935 or A191_RS09270 or WP_001291990.1 | -
Xanthine:NAD+ Oxidoreductase | H2O + NAD+ + Xanthine => H+ + NADH + Urate | cytosol | 1.17.1.4 | A191_RS18470 and A191_RS18465 and A191_RS18475 | -
Purine-Nucleoside Phosphorylase (Guanosine) | Guanosine + phosphate <=> Guanine + alpha-D-Ribose 1-phosphate | cytosol | 2.4.2.1, 2.4.2.15 | A191_RS10620 or A191_RS20825 or (WP_001547581.1 or WP_000224877.1) | -
Purine nucleoside:orthophosphate ribosyltransferase | Nebularine + phosphate <=> Purine + alpha-D-Ribose 1-phosphate | cytosol | - | WP_000224877.1 or WP_001547581.1 | -
adenosine hydrolase | Adenosine + H2O => Adenine + D-ribose | cytosol | 3.2.2.8 | A191_RS21940 or A191_RS10385 | -
5-Nucleotidase (IMP) | H2O + IMP => Inosine + phosphate | cytosol | 3.1.3.5, 3.1.3.99 | A191_RS08015 | -

Genes: A191_RS07870, A191_RS07875, WP_000126556.1, A191_RS05410, WP_000567490.1, A191_RS02665, A191_RS21940, A191_RS10385, WP_001299798.1, A191_RS18390, A191_RS08015, WP_000224877.1, WP_001547581.1, A191_RS10620, A191_RS20825, A191_RS09935, A191_RS09270, WP_001291990.1, A191_RS18470, A191_RS18465, A191_RS18475

Subsystem: Purine catabolism